One subsystem of Lactobacillus rhamnosus strain 944_LRHA (Tjmoutinho/Lactobacillus), a genome-scale metabolic model of Lacticaseibacillus rhamnosus: 10 reactions and 7 genes.
The model file names no subsystems; reactions are grouped by the subsystem or pathway that their identifiers have in BiGG, VMH, KEGG or MetaCyc, so a group may be only a fragment of its pathway.

1. CoA:apo-[acyl-carrier-protein] pantetheinephosphotransferase, EC 2.7.8.-, 2.7.8.7
   CoA + apo-ACP <-> Adenosine 3-5-bisphosphate + ACP  (cytosol)
   Genes: 47715__SBML_DOTuSBML_DOT__peg_._1104 or 47715__SBML_DOTuSBML_DOT__peg_._1105

2. ATP:pantothenate 4'-phosphotransferase, EC 2.7.1.33
   ATP + PAN <-> ADP + H+ + 4-phosphopantothenate  (cytosol)
   Genes: 47715__SBML_DOTuSBML_DOT__peg_._2660 or 47715__SBML_DOTuSBML_DOT__peg_._2660

3. (R)-4'-Phosphopantothenate:L-cysteine ligase, EC 6.3.2.5
   CTP + L-Cysteine + 4-phosphopantothenate -> PPi + CMP + 2 H+ + (R)-4'-Phosphopantothenoyl-L-cysteine  (cytosol)
   Genes: 47715__SBML_DOTuSBML_DOT__peg_._511

4. ATP:pantothenate 4'-phosphotransferase, EC 2.7.1.33
   ATP + N-Pantothenoylcysteine <-> ADP + H+ + (R)-4'-Phosphopantothenoyl-L-cysteine  (cytosol)
   Genes: 47715__SBML_DOTuSBML_DOT__peg_._2660

5. N-[(R)-4'-Phosphopantothenoyl]-L-cysteine carboxy-lyase, EC 4.1.1.36
   H+ + (R)-4'-Phosphopantothenoyl-L-cysteine -> CO2 + Phosphopantetheine  (cytosol)
   Genes: 47715__SBML_DOTuSBML_DOT__peg_._511 and 47715__SBML_DOTuSBML_DOT__peg_._511

6. ATP:pantetheine-4'-phosphate adenylyltransferase, EC 2.7.7.3
   ATP + Phosphopantetheine <-> PPi + Dephospho-CoA  (cytosol)
   Genes: 47715__SBML_DOTuSBML_DOT__peg_._773

7. ATP:dephospho-CoA 3'-phosphotransferase, EC 2.7.1.24
   ATP + Dephospho-CoA -> ADP + CoA + H+  (cytosol)
   Genes: 47715__SBML_DOTuSBML_DOT__peg_._221

8. ATP:pantothenate 4'-phosphotransferase, EC 2.7.1.33, 2.7.1.34
   ATP + Pantetheine <-> ADP + H+ + Phosphopantetheine  (cytosol)
   Genes: 47715__SBML_DOTuSBML_DOT__peg_._2660

9. (R)-4'-Phosphopantothenate:L-cysteine ligase, EC 6.3.2.5, 6.3.2.51
   ATP + L-Cysteine + 4-phosphopantothenate -> PPi + AMP + 2 H+ + (R)-4'-Phosphopantothenoyl-L-cysteine  (cytosol)
   Genes: 47715__SBML_DOTuSBML_DOT__peg_._511

10. 5,10-Methylenetetrahydrofolate:3-methyl-2-oxobutanoate hydroxymethyltransferase, EC 2.1.2.11
   H2O + 3-Methyl-2-oxobutanoate + 5-10-Methylenetetrahydrofolate <-> Tetrahydrofolate + 2-Dehydropantoate  (cytosol)
   Genes: 47715__SBML_DOTuSBML_DOT__peg_._1201

Genes: 47715__SBML_DOTuSBML_DOT__peg_._511, 47715__SBML_DOTuSBML_DOT__peg_._221, 47715__SBML_DOTuSBML_DOT__peg_._773, 47715__SBML_DOTuSBML_DOT__peg_._1104, 47715__SBML_DOTuSBML_DOT__peg_._1105, 47715__SBML_DOTuSBML_DOT__peg_._2660, 47715__SBML_DOTuSBML_DOT__peg_._1201

Subsystem: Pantothenate and CoA biosynthesis